Pathway: Acarbose and validamycin biosynthesis - Halomonas sp. KO116
KEGG pathway hak00525
Organism: Halomonas sp. KO116 (Prokaryotes > Bacteria > other Gammaproteobacteria > Halomonas)
Derived from the reference map by orthology, which does not show that the pathway is active here.
Class: Metabolism > Biosynthesis of other secondary metabolites

## Reactions
- D-Glucose 1-phosphate => dTDP-glucose. dTTP + D-Glucose 1-phosphate <=> Diphosphate + dTDP-glucose (R02328, EC 2.7.7.24). Catalysed by glucose-1-phosphate thymidylyltransferase: KO116_02941.
- dTDP-glucose => dTDP-4-oxo-6-deoxy-D-glucose. dTDP-glucose <=> dTDP-4-oxo-6-deoxy-D-glucose + H2O (R06513, EC 4.2.1.46). Catalysed by dTDP-glucose 4,6-dehydratase: KO116_02943.
